BtaSBML2964 (kaist-sbml/BtaSBML2964): Beta oxidation of odd-chain fatty acids (mitochondrial)
Organism: Homo sapiens
38 reactions and 12 genes.

1. MAR03170, EC 1.3.8.7, 1.3.8.8, 1.3.8.9, 1.3.99.-
   FAD + heneicosanoyl-CoA -> (2E)-heneicosenoyl-CoA + FADH2  (mitochondria)
   Genes: ACADM or ACADVL or ACAD9 or ACADL

2. MAR03171, EC 4.2.1.17
   (2E)-heneicosenoyl-CoA + H2O -> 3-hydroxyheneicosanoyl-CoA  (mitochondria)
   Genes: EHHADH or ECHS1 or HADHA

3. MAR03172, EC 1.1.1.35, 1.1.1.211
   3-hydroxyheneicosanoyl-CoA + NAD+ -> 3-oxoheneicosanoyl-CoA + H+ + NADH  (mitochondria)
   Genes: HADH or HSD17B10 or HADHA

4. MAR03173, EC 2.3.1.16, 1.1.1.211
   3-oxoheneicosanoyl-CoA + CoA -> acetyl-CoA + nonadecanoyl-CoA  (mitochondria)
   Genes: (HADHA and HADHB) or ACAA2

5. MAR03174, EC 1.3.8.7, 1.3.8.8, 1.3.8.9, 1.3.99.-
   FAD + nonadecanoyl-CoA -> (2E)-nonadecenoyl-CoA + FADH2  (mitochondria)
   Genes: ACADM or ACADVL or ACAD9 or ACADL

6. MAR03175, EC 4.2.1.17
   (2E)-nonadecenoyl-CoA + H2O -> 3-hydroxynonadecanoyl-CoA  (mitochondria)
   Genes: EHHADH or ECHS1 or HADHA

7. MAR03176, EC 1.1.1.35, 1.1.1.211
   3-hydroxynonadecanoyl-CoA + NAD+ -> 3-oxononadecanoyl-CoA + H+ + NADH  (mitochondria)
   Genes: HADH or HSD17B10 or HADHA

8. MAR03177, EC 2.3.1.16, 1.1.1.211
   3-oxononadecanoyl-CoA + CoA -> acetyl-CoA + heptadecanoyl-CoA  (mitochondria)
   Genes: (HADHA and HADHB) or ACAA2

9. MAR03178, EC 1.3.8.7, 1.3.8.8, 1.3.8.9, 1.3.99.-
   FAD + heptadecanoyl-CoA -> (2E)-heptadecenoyl-CoA + FADH2  (mitochondria)
   Genes: ACADM or ACADVL or ACAD9 or ACADL

10. MAR03179, EC 4.2.1.17
   (2E)-heptadecenoyl-CoA + H2O -> 3-hydroxyheptadecanoyl-CoA  (mitochondria)
   Genes: EHHADH or ECHS1 or HADHA

11. MAR03180, EC 1.1.1.35, 1.1.1.211
   3-hydroxyheptadecanoyl-CoA + NAD+ -> 3-oxoheptadecanoyl-CoA + H+ + NADH  (mitochondria)
   Genes: HADH or HSD17B10 or HADHA

12. MAR03181, EC 2.3.1.16, 1.1.1.211
   3-oxoheptadecanoyl-CoA + CoA -> acetyl-CoA + pentadecanoyl-CoA  (mitochondria)
   Genes: (HADHA and HADHB) or ACAA2

13. MAR03182, EC 1.3.8.7, 1.3.8.8, 1.3.8.9, 1.3.99.-
   FAD + pentadecanoyl-CoA -> (2E)-pentadecenoyl-CoA + FADH2  (mitochondria)
   Genes: ACADM or ACADVL or ACAD9 or ACADL

14. MAR03183, EC 4.2.1.17
   (2E)-pentadecenoyl-CoA + H2O -> 3-hydroxypentadecanoyl-CoA  (mitochondria)
   Genes: EHHADH or ECHS1 or HADHA

15. MAR03184, EC 1.1.1.35, 1.1.1.211
   3-hydroxypentadecanoyl-CoA + NAD+ -> 3-oxopentadecanoyl-CoA + H+ + NADH  (mitochondria)
   Genes: HADH or HSD17B10 or HADHA

16. MAR03185, EC 2.3.1.16, 1.1.1.211
   3-oxopentadecanoyl-CoA + CoA -> acetyl-CoA + tridecanoyl-CoA  (mitochondria)
   Genes: (HADHA and HADHB) or ACAA2

17. MAR03186, EC 1.3.8.7, 1.3.8.8, 1.3.8.9, 1.3.99.-
   FAD + tridecanoyl-CoA -> (2E)-tridecenoyl-CoA + FADH2  (mitochondria)
   Genes: ACADM or ACADVL or ACAD9 or ACADL

18. MAR03187, EC 4.2.1.17
   (2E)-tridecenoyl-CoA + H2O -> 3-hydroxytridecanoyl-CoA  (mitochondria)
   Genes: EHHADH or ECHS1 or HADHA

19. MAR03188, EC 1.1.1.35, 1.1.1.211
   3-hydroxytridecanoyl-CoA + NAD+ -> 3-oxotridecanoyl-CoA + H+ + NADH  (mitochondria)
   Genes: HADH or HSD17B10 or HADHA

20. MAR03189, EC 2.3.1.16, 1.1.1.211
   3-oxotridecanoyl-CoA + CoA -> acetyl-CoA + undecanoyl-CoA  (mitochondria)
   Genes: (HADHA and HADHB) or ACAA2

21. MAR03190, EC 1.3.8.7, 1.3.99.-
   FAD + undecanoyl-CoA -> (2E)-undecenoyl-CoA + FADH2  (mitochondria)
   Genes: ACADM or ACAD9

22. MAR03191, EC 4.2.1.17
   (2E)-undecenoyl-CoA + H2O -> 3-hydroxyundecanoyl-CoA  (mitochondria)
   Genes: EHHADH or ECHS1 or HADHA

23. MAR03192, EC 1.1.1.35, 1.1.1.211
   3-hydroxyundecanoyl-CoA + NAD+ -> 3-oxoundecanoyl-CoA + H+ + NADH  (mitochondria)
   Genes: HADH or HSD17B10 or HADHA

24. MAR03193, EC 2.3.1.16, 1.1.1.211
   3-oxoundecanoyl-CoA + CoA -> acetyl-CoA + nonanoyl-CoA  (mitochondria)
   Genes: (HADHA and HADHB) or ACAA2

25. MAR03194, EC 1.3.8.7, 1.3.99.-
   FAD + nonanoyl-CoA -> (2E)-nonenoyl-CoA + FADH2  (mitochondria)
   Genes: ACADM or ACAD9

26. MAR03195, EC 4.2.1.17
   (2E)-nonenoyl-CoA + H2O -> 3-hydroxynonanoyl-CoA  (mitochondria)
   Genes: EHHADH or ECHS1 or HADHA

27. MAR03196, EC 1.1.1.35, 1.1.1.211
   3-hydroxynonanoyl-CoA + NAD+ -> 3-oxononanoyl-CoA + H+ + NADH  (mitochondria)
   Genes: HADH or HSD17B10 or HADHA

28. MAR03197, EC 2.3.1.16, 1.1.1.211
   3-oxononanoyl-CoA + CoA -> acetyl-CoA + heptanoyl-CoA  (mitochondria)
   Genes: (HADHA and HADHB) or ACAA2

29. MAR03198, EC 1.3.8.7, 1.3.99.-
   FAD + heptanoyl-CoA -> (2E)-heptenoyl-CoA + FADH2  (mitochondria)
   Genes: ACADM or ACAD9

30. MAR03199, EC 4.2.1.17
   (2E)-heptenoyl-CoA + H2O -> 3-hydroxyheptanoyl-CoA  (mitochondria)
   Genes: EHHADH or ECHS1 or HADHA

31. MAR03200, EC 1.1.1.35, 1.1.1.211
   3-hydroxyheptanoyl-CoA + NAD+ -> 3-oxoheptanoyl-CoA + H+ + NADH  (mitochondria)
   Genes: HADH or HSD17B10 or HADHA

32. MAR03201, EC 2.3.1.16, 1.1.1.211
   3-oxoheptanoyl-CoA + CoA -> acetyl-CoA + pentanoyl-CoA  (mitochondria)
   Genes: (HADHA and HADHB) or ACAA2

33. MAR03202, EC 1.3.8.5
   FAD + pentanoyl-CoA -> (2E)-pentenoyl-CoA + FADH2  (mitochondria)
   Genes: ACADSB

34. MAR03203, EC 4.2.1.17
   (2E)-pentenoyl-CoA + H2O -> 3-hydroxypentanoyl-CoA  (mitochondria)
   Genes: EHHADH or ECHS1 or HADHA

35. MAR03204, EC 1.1.1.35, 1.1.1.211
   3-hydroxypentanoyl-CoA + NAD+ -> 3-oxopentanoyl-CoA + H+ + NADH  (mitochondria)
   Genes: HADH or HSD17B10 or HADHA

36. acetyl-CoA:propanoyl-CoA 2-C-acetyltransferase (MAR03205), EC 2.3.1.16, 1.1.1.211
   3-oxopentanoyl-CoA + CoA -> acetyl-CoA + propanoyl-CoA  (mitochondria)
   Genes: (HADHA and HADHB) or ACAA2

37. MAR03396
   (10Z)-heptadecenoyl-CoA + 7 CoA + 6 FAD + 7 H2O + 7 NAD+ -> 7 acetyl-CoA + 6 FADH2 + 7 H+ + 7 NADH + propanoyl-CoA  (mitochondria)

38. MAR03397
   9-heptadecenoyl-CoA + 7 CoA + 6 FAD + 7 H2O + 7 NAD+ -> 7 acetyl-CoA + 6 FADH2 + 7 H+ + 7 NADH + propanoyl-CoA  (mitochondria)

Genes: ACADM, ACADVL, ACAD9, ACADL, EHHADH, ECHS1, HADHA, HADH, HSD17B10, HADHB, ACAA2, ACADSB